Transport in Fructilactobacillus fructivorans
Subsystem of Lactobacillus homohiochii strain DSM 20571 (Tjmoutinho/Lactobacillus), a genome-scale metabolic model of Fructilactobacillus fructivorans. It holds 97 reactions and 40 genes.
The model file names no subsystems; reactions are grouped by the subsystem or pathway that their identifiers have in BiGG, VMH, KEGG or MetaCyc, so a group may be only a fragment of its pathway.

- 2 H+ [cytosol] + H2 [cytosol] + Ubiquinone-8 [cytosol] -> 2 H+ [extracellular] + Ubiquinol-8 [cytosol]. hydrogenase (ubiquinone-8: 2 protons) (EC 1.18.99.1), encoded by 33961_._3_._peg_._718.
- H2O [cytosol] + ATP [cytosol] + L-methionine R-oxide [extracellular] -> ADP [cytosol] + Phosphate [cytosol] + H+ [cytosol] + L-methionine R-oxide [cytosol]. L-methionine R-oxide transport via ABC system, encoded by (33961_._3_._peg_._1162 or 33961_._3_._peg_._1180 or 33961_._3_._peg_._733) and 33961_._3_._peg_._1160.
- H2O [cytosol] + ATP [cytosol] + Pb [cytosol] -> ADP [cytosol] + Phosphate [cytosol] + H+ [cytosol] + Pb [extracellular]. Lead (Pb+2) ABC transporter, encoded by 33961_._3_._peg_._103.
- Glycine [extracellular] + H+ [extracellular] <-> Glycine [cytosol] + H+ [cytosol]. glycine transport in/out via proton symport (EC 2.A.3.1.-), encoded by 33961_._3_._peg_._1397.
- H2O [cytosol] + ATP [cytosol] + L-alanylglycine [extracellular] -> ADP [cytosol] + Phosphate [cytosol] + H+ [cytosol] + L-alanylglycine [cytosol]. oligopeptide-transporting ATPase (EC 3.6.3.23, 3.A.1.5.-), encoded by 33961_._3_._peg_._1168 or 33961_._3_._peg_._1166 or 33961_._3_._peg_._1167 or 33961_._3_._peg_._1164.
- H2O [cytosol] + ATP [cytosol] + ala-L-Thr-L [extracellular] -> ADP [cytosol] + Phosphate [cytosol] + H+ [cytosol] + ala-L-Thr-L [cytosol]. Dipeptide transport via ABC system (ala-thr) (EC 3.A.1.5.-), encoded by 33961_._3_._peg_._1168 or 33961_._3_._peg_._1166 or 33961_._3_._peg_._1167 or 33961_._3_._peg_._1164.
- H2O [cytosol] + ATP [cytosol] + ala-L-glu-L [extracellular] -> ADP [cytosol] + Phosphate [cytosol] + H+ [cytosol] + ala-L-glu-L [cytosol]. Dipeptide transport via ABC system (ala-glu) (EC 3.A.1.5.-), encoded by 33961_._3_._peg_._1168 or 33961_._3_._peg_._1166 or 33961_._3_._peg_._1167 or 33961_._3_._peg_._1164.
- Phosphoenolpyruvate [cytosol] + Salicin [extracellular] <-> Pyruvate [cytosol] + Salicin-6P [cytosol]. salicin transport via PEP:Pyr PTS, encoded by 33961_._3_._peg_._755.
- Phosphoenolpyruvate [cytosol] + GLUM [extracellular] <-> Pyruvate [cytosol] + D-Glucosamine phosphate [cytosol]. D-glucosamine transport via PEP:Pyr PTS, encoded by 33961_._3_._peg_._755.
- Phosphoenolpyruvate [cytosol] + D-Fructose [extracellular] <-> Pyruvate [cytosol] + D-fructose-1-phosphate [cytosol]. D-fructose transport via PEP:Pyr PTS, encoded by 33961_._3_._peg_._755.
- Phosphoenolpyruvate [cytosol] + D-Mannitol [extracellular] <-> Pyruvate [cytosol] + D-mannitol-1-phosphate [cytosol]. mannitol transport via PEP:Pyr PTS, encoded by 33961_._3_._peg_._755.
- Phosphoenolpyruvate [cytosol] + Maltose [extracellular] <-> Pyruvate [cytosol] + maltose-6-phosphate [cytosol]. maltose transport via PEP:Pyr PTS, encoded by 33961_._3_._peg_._755.
- Phosphoenolpyruvate [cytosol] + Sucrose [extracellular] <-> Pyruvate [cytosol] + 6-Phosphosucrose [cytosol]. sucrose transport via PEP:Pyr PTS, encoded by 33961_._3_._peg_._755.
- Phosphoenolpyruvate [cytosol] + Dulcose [extracellular] <-> Pyruvate [cytosol] + Galactitol 1-phosphate [cytosol]. Galactitol transport via PEP:Pyr PTS, encoded by 33961_._3_._peg_._755.
- Phosphoenolpyruvate [cytosol] + N-Acetyl-D-glucosamine [extracellular] <-> Pyruvate [cytosol] + N-Acetyl-D-glucosamine 6-phosphate [cytosol]. N-Acetyl-D-glucosamine transport via PEP:Pyr PTS, encoded by 33961_._3_._peg_._755.
- Phosphoenolpyruvate [cytosol] + Ursin [extracellular] <-> Pyruvate [cytosol] + Arbutin-6P [cytosol]. arbutin transport via PEP:Pyr PTS, encoded by 33961_._3_._peg_._755.
- Phosphoenolpyruvate [cytosol] + Sorbitol [extracellular] <-> Pyruvate [cytosol] + Sorbitol 6-phosphate [cytosol]. D-sorbitol transport via PEP:Pyr PTS, encoded by 33961_._3_._peg_._755.
- Phosphoenolpyruvate [cytosol] + D-Mannose [extracellular] <-> Pyruvate [cytosol] + D-mannose-6-phosphate [cytosol]. D-mannose transport via PEP:Pyr PTS, encoded by 33961_._3_._peg_._755.
- D-Glucose [extracellular] + Phosphoenolpyruvate [cytosol] <-> Pyruvate [cytosol] + D-glucose-6-phosphate [cytosol]. D-glucose transport via PEP:Pyr PTS, encoded by 33961_._3_._peg_._755.
- Phosphoenolpyruvate [cytosol] + TRHL [extracellular] <-> Pyruvate [cytosol] + Trehalose 6-phosphate [cytosol]. trehalose transport via PEP:Pyr PTS, encoded by 33961_._3_._peg_._755.
- H2O [cytosol] + ATP [cytosol] + Cd2+ [cytosol] -> ADP [cytosol] + Phosphate [cytosol] + H+ [cytosol] + Cd2+ [extracellular]. Cadmium-translocating P-type ATPase (EC 3.6.3.3, 3.6.3.46, 3.A.3.-.-), encoded by 33961_._3_._peg_._103.
- H2O [cytosol] -> H2O [extracellular]. H2Ot5, no gene assigned.
- L-Glutamate [extracellular] + Na+ [extracellular] <-> L-Glutamate [cytosol] + Na+ [cytosol]. Na+/glutamate symport, encoded by 33961_._3_._peg_._458.
- H2O [cytosol] + ATP [cytosol] + Cys-Gly [extracellular] -> ADP [cytosol] + Phosphate [cytosol] + H+ [cytosol] + Cys-Gly [cytosol]. oligopeptide-transporting ATPase (EC 3.6.3.23, 3.A.1.5.-), encoded by 33961_._3_._peg_._1168 or 33961_._3_._peg_._1166 or 33961_._3_._peg_._1167 or 33961_._3_._peg_._1164.
- H+ [extracellular] + GLCN [extracellular] <-> H+ [cytosol] + GLCN [cytosol]. D-gluconate transport via proton symport, reversible, encoded by 33961_._3_._peg_._12.
- NH3 [extracellular] <-> NH3 [cytosol]. Ammonia transport via diffusion, encoded by 33961_._3_._peg_._562.
- L-Arginine [extracellular] + Ornithine [cytosol] <-> L-Arginine [cytosol] + Ornithine [extracellular]. arginine/ornithine antiporter, encoded by 33961_._3_._peg_._639.
- H2O [cytosol] + ATP [cytosol] + Gly-Met [extracellular] -> ADP [cytosol] + Phosphate [cytosol] + H+ [cytosol] + Gly-Met [cytosol]. oligopeptide-transporting ATPase (EC 3.6.3.23, 3.A.1.5.-), encoded by 33961_._3_._peg_._1168 or 33961_._3_._peg_._1166 or 33961_._3_._peg_._1167 or 33961_._3_._peg_._1164.
- H2O [cytosol] + ATP [cytosol] + Phosphate [extracellular] <-> ADP [cytosol] + 2 Phosphate [cytosol] + H+ [cytosol]. phosphate-transporting ATPase (EC 3.6.3.27, 3.A.1.7.-, 7.3.2.1), encoded by (33961_._3_._peg_._845 or 33961_._3_._peg_._846) and 33961_._3_._peg_._842 and 33961_._3_._peg_._843 and 33961_._3_._peg_._844.
- H2O [cytosol] + ATP [cytosol] + L-Methionine [extracellular] -> ADP [cytosol] + Phosphate [cytosol] + L-Methionine [cytosol] + H+ [cytosol]. nonpolar-amino-acid-transporting ATPase (EC 3.6.3.22), encoded by (33961_._3_._peg_._1162 or 33961_._3_._peg_._1180 or 33961_._3_._peg_._733) and 33961_._3_._peg_._1160.
- 0.5 O2 [cytosol] + 2.5 H+ [cytosol] + Ubiquinol-8 [cytosol] -> H2O [cytosol] + 2.5 H+ [extracellular] + Ubiquinone-8 [cytosol]. cytochrome oxidase bo3 (ubiquinol-8: 2.5 protons), encoded by 33961_._3_._peg_._717 and 33961_._3_._peg_._718.
- H2O [cytosol] + ATP [cytosol] + Zn2+ [extracellular] -> ADP [cytosol] + Phosphate [cytosol] + Zn2+ [cytosol] + H+ [cytosol]. zinc transport via ABC system (EC 3.A.1.15.-, 7.2.2.s), encoded by 33961_._3_._peg_._795.
- H2O [cytosol] + ATP [cytosol] + ala-L-asp-L [extracellular] -> ADP [cytosol] + Phosphate [cytosol] + H+ [cytosol] + ala-L-asp-L [cytosol]. oligopeptide-transporting ATPase (EC 3.6.3.23, 3.A.1.5.-), encoded by 33961_._3_._peg_._1168 or 33961_._3_._peg_._1166 or 33961_._3_._peg_._1167 or 33961_._3_._peg_._1164.
- H2O [cytosol] + ATP [cytosol] + Gly-Phe [extracellular] -> ADP [cytosol] + Phosphate [cytosol] + H+ [cytosol] + Gly-Phe [cytosol]. Gly-Phe ABC transporters (EC 3.A.1.5.-), encoded by 33961_._3_._peg_._1168 or 33961_._3_._peg_._1166 or 33961_._3_._peg_._1167 or 33961_._3_._peg_._1164.
- H+ [extracellular] + D-Serine [extracellular] <-> H+ [cytosol] + D-Serine [cytosol]. D-serine transport via proton symport (EC 2.A.3.1.-), encoded by 33961_._3_._peg_._1397.
- L-Serine [extracellular] + H+ [extracellular] <-> L-Serine [cytosol] + H+ [cytosol]. SERt2 (EC 2.A.42.-.-), encoded by 33961_._3_._peg_._1397.
- H2O [cytosol] + ATP [cytosol] + D-Methionine [extracellular] -> ADP [cytosol] + Phosphate [cytosol] + H+ [cytosol] + D-Methionine [cytosol]. D-methionine transport via ABC system (EC 7.4.2.j), encoded by (33961_._3_._peg_._1162 or 33961_._3_._peg_._1180 or 33961_._3_._peg_._733) and 33961_._3_._peg_._1160.
- H2O [cytosol] + ATP [cytosol] + Butyro-betaine [extracellular] -> ADP [cytosol] + Phosphate [cytosol] + H+ [cytosol] + Butyro-betaine [cytosol]. Butyro-betaine ABC transport, encoded by 33961_._3_._peg_._151.
- H2O [cytosol] + ATP [cytosol] + Gly-Cys [extracellular] -> ADP [cytosol] + Phosphate [cytosol] + H+ [cytosol] + Gly-Cys [cytosol]. Gly-Cys ABC transporters (EC 3.A.1.5.-), encoded by 33961_._3_._peg_._1168 or 33961_._3_._peg_._1166 or 33961_._3_._peg_._1167 or 33961_._3_._peg_._1164.
- H2O [cytosol] + ATP [cytosol] + Gly-Gln [extracellular] -> ADP [cytosol] + Phosphate [cytosol] + H+ [cytosol] + Gly-Gln [cytosol]. oligopeptide-transporting ATPase (EC 3.6.3.23, 3.A.1.5.-), encoded by 33961_._3_._peg_._1168 or 33961_._3_._peg_._1166 or 33961_._3_._peg_._1167 or 33961_._3_._peg_._1164.
- H+ [extracellular] + Allantoin [extracellular] <-> H+ [cytosol] + Allantoin [cytosol]. allantoin transport in via proton symport, encoded by 33961_._3_._peg_._533 or 33961_._3_._peg_._914.
- H+ [extracellular] + Riboflavin [extracellular] <-> H+ [cytosol] + Riboflavin [cytosol]. riboflavin transport in via proton symport, encoded by 33961_._3_._peg_._418.
- H+ [extracellular] + D-Alanine [extracellular] <-> H+ [cytosol] + D-Alanine [cytosol]. D-alanine transport via proton symport (EC 2.A.3.1.-), encoded by 33961_._3_._peg_._1397 or 33961_._3_._peg_._1397.
- H+ [extracellular] + Cytosine [extracellular] <-> H+ [cytosol] + Cytosine [cytosol]. cytosine transport in via proton symport, encoded by 33961_._3_._peg_._533 or 33961_._3_._peg_._914.
- H2O [cytosol] + ATP [cytosol] + Mg [extracellular] -> ADP [cytosol] + Phosphate [cytosol] + H+ [cytosol] + Mg [cytosol]. Mg2+-importing ATPase (EC 3.6.3.2, 7.2.2.m), no gene assigned.
- H+ [extracellular] + Thiamin [extracellular] <-> H+ [cytosol] + Thiamin [cytosol]. Thiamine transporter, encoded by 33961_._3_._peg_._533 or 33961_._3_._peg_._914.
- H+ [extracellular] + L-Lactate [extracellular] <-> H+ [cytosol] + L-Lactate [cytosol]. L-lactate reversible transport via proton symport, encoded by 33961_._3_._peg_._482.
- L-Lysine [extracellular] + H+ [extracellular] <-> L-Lysine [cytosol] + H+ [cytosol]. L-lysine reversible transport via proton symport, encoded by 33961_._3_._peg_._82.
- H2O [cytosol] + ATP [cytosol] + BET [extracellular] -> ADP [cytosol] + Phosphate [cytosol] + H+ [cytosol] + BET [cytosol]. Glycine betaine transport via ABC system (EC 3.A.1.12.-), encoded by 33961_._3_._peg_._151.
- H2O [cytosol] + ATP [cytosol] + Gly-Tyr [extracellular] -> ADP [cytosol] + Phosphate [cytosol] + H+ [cytosol] + Gly-Tyr [cytosol]. Gly-Try ABC transporters (EC 3.A.1.5.-), encoded by 33961_._3_._peg_._1168 or 33961_._3_._peg_._1166 or 33961_._3_._peg_._1167 or 33961_._3_._peg_._1164.
- H2O [cytosol] + ATP [cytosol] + fe3 [extracellular] -> ADP [cytosol] + Phosphate [cytosol] + H+ [cytosol] + fe3 [cytosol]. ATP phosphohydrolase (ferric-ion-transporting) (EC 3.6.3.30, 7.2.2.e), no gene assigned.
- H+ [cytosol] + Na+ [extracellular] <-> H+ [extracellular] + Na+ [cytosol]. Proton sodium antiport, encoded by 33961_._3_._peg_._115 or 33961_._3_._peg_._1281 or 33961_._3_._peg_._1281.
- Mn2+ [extracellular] + H+ [extracellular] -> Mn2+ [cytosol] + H+ [cytosol]. manganese transport in via proton symport (EC 2.A.55.-.-), encoded by 33961_._3_._peg_._510.
- H2O [cytosol] + ATP [cytosol] + ARSENOBETAINE [extracellular] -> ADP [cytosol] + Phosphate [cytosol] + H+ [cytosol] + ARSENOBETAINE [cytosol]. arsenobetaine transport in via ABC system, encoded by 33961_._3_._peg_._151.
- H2O [cytosol] + ATP [cytosol] + L-Methionine S-oxide [extracellular] -> ADP [cytosol] + Phosphate [cytosol] + H+ [cytosol] + L-Methionine S-oxide [cytosol]. L-methionine S-oxide transport via ABC system, encoded by (33961_._3_._peg_._1162 or 33961_._3_._peg_._1180 or 33961_._3_._peg_._733) and 33961_._3_._peg_._1160.
- H2O [cytosol] + ATP [cytosol] + Hg2+ [cytosol] -> ADP [cytosol] + Phosphate [cytosol] + H+ [cytosol] + Hg2+ [extracellular]. Mercury (Hg+2) ABC transporter, encoded by 33961_._3_._peg_._103.
- H2O [cytosol] + ATP [cytosol] + Ala-Leu [extracellular] -> ADP [cytosol] + Phosphate [cytosol] + H+ [cytosol] + Ala-Leu [cytosol]. oligopeptide-transporting ATPase (EC 3.6.3.23, 3.A.1.5.-), encoded by 33961_._3_._peg_._1168 or 33961_._3_._peg_._1166 or 33961_._3_._peg_._1167 or 33961_._3_._peg_._1164.
- H2O [cytosol] + ATP [cytosol] + gly-asp-L [extracellular] -> ADP [cytosol] + Phosphate [cytosol] + H+ [cytosol] + gly-asp-L [cytosol]. oligopeptide-transporting ATPase (EC 3.6.3.23), encoded by 33961_._3_._peg_._1168 or 33961_._3_._peg_._1166 or 33961_._3_._peg_._1167 or 33961_._3_._peg_._1164.
- 0.5 O2 [cytosol] + 2 H+ [cytosol] + Menaquinol 8 [cytosol] -> H2O [cytosol] + 2 H+ [extracellular] + Menaquinone 8 [cytosol]. cytochrome oxidase bd (menaquinol-8: 2 protons), encoded by 33961_._3_._peg_._718 or 33961_._3_._peg_._717.
- H2O [cytosol] + ATP [cytosol] + D-Ribose [extracellular] -> ADP [cytosol] + Phosphate [cytosol] + H+ [cytosol] + D-Ribose [cytosol]. monosaccharide-transporting ATPase (EC 3.6.3.17), encoded by 33961_._3_._peg_._659 or 33961_._3_._peg_._859.
- H+ [extracellular] + HYXN [extracellular] <-> H+ [cytosol] + HYXN [cytosol]. Hypoxanthine ion-coupled transport, encoded by 33961_._3_._peg_._537.
- H2O [cytosol] + ATP [cytosol] + crotonobetaine [extracellular] -> ADP [cytosol] + Phosphate [cytosol] + H+ [cytosol] + crotonobetaine [cytosol]. Crotono-betaine ABC transport, encoded by 33961_._3_._peg_._151.
- H2O [cytosol] + ATP [cytosol] + gly-pro-L [extracellular] -> ADP [cytosol] + Phosphate [cytosol] + H+ [cytosol] + gly-pro-L [cytosol]. Dipeptide transport via ABC system (gly-pro-L) (EC 3.A.1.5.-), encoded by 33961_._3_._peg_._1168 or 33961_._3_._peg_._1166 or 33961_._3_._peg_._1167 or 33961_._3_._peg_._1164.
- H2O [cytosol] + ATP [cytosol] + Gly-Leu [extracellular] -> ADP [cytosol] + Phosphate [cytosol] + H+ [cytosol] + Gly-Leu [cytosol]. Gly-Leu ABC transporters (EC 3.A.1.5.-), encoded by 33961_._3_._peg_._1168 or 33961_._3_._peg_._1166 or 33961_._3_._peg_._1167 or 33961_._3_._peg_._1164.
- H2O [cytosol] + ATP [cytosol] + BIOT [extracellular] -> ADP [cytosol] + Phosphate [cytosol] + H+ [cytosol] + BIOT [cytosol]. Biotin ABC transporter, encoded by 33961_._3_._peg_._1104.
- O2 [extracellular] <-> O2 [cytosol]. O2 transport via diffusion, no gene assigned.
- H2O [cytosol] + ATP [cytosol] + gly-glu-L [extracellular] -> ADP [cytosol] + Phosphate [cytosol] + H+ [cytosol] + gly-glu-L [cytosol]. Dipeptide transport via ABC system (gly-glu), encoded by 33961_._3_._peg_._1168 or 33961_._3_._peg_._1166 or 33961_._3_._peg_._1167 or 33961_._3_._peg_._1164.
- H2O [cytosol] + ATP [cytosol] + Ala-Gln [extracellular] -> ADP [cytosol] + Phosphate [cytosol] + H+ [cytosol] + Ala-Gln [cytosol]. oligopeptide-transporting ATPase (EC 3.6.3.23, 3.A.1.5.-), encoded by 33961_._3_._peg_._1168 or 33961_._3_._peg_._1166 or 33961_._3_._peg_._1167 or 33961_._3_._peg_._1164.
- H+ [extracellular] + Uracil [extracellular] <-> H+ [cytosol] + Uracil [cytosol]. Uracil permease (EC 2.A.40.-.-), encoded by (33961_._3_._peg_._533 or 33961_._3_._peg_._914) or 33961_._3_._peg_._911.
- H2O [cytosol] + ATP [cytosol] + met-L-ala-L [extracellular] -> ADP [cytosol] + Phosphate [cytosol] + H+ [cytosol] + met-L-ala-L [cytosol]. Dipeptide transport via ABC system (met-ala) (EC 3.A.1.5.-), encoded by 33961_._3_._peg_._1168 or 33961_._3_._peg_._1166 or 33961_._3_._peg_._1167 or 33961_._3_._peg_._1164.
- H2O [cytosol] + ATP [cytosol] + gly-asn-L [extracellular] -> ADP [cytosol] + Phosphate [cytosol] + H+ [cytosol] + gly-asn-L [cytosol]. Dipeptide transport via ABC system (gly-asn) (EC 3.A.1.5.-), encoded by 33961_._3_._peg_._1168 or 33961_._3_._peg_._1166 or 33961_._3_._peg_._1167 or 33961_._3_._peg_._1164.
- K+ [extracellular] <-> K+ [cytosol]. Potassium uptake (EC 1.A.1.-.-), encoded by 33961_._3_._peg_._1384.
- H2O [cytosol] + ATP [cytosol] + Ala-His [extracellular] -> ADP [cytosol] + Phosphate [cytosol] + H+ [cytosol] + Ala-His [cytosol]. oligopeptide-transporting ATPase (EC 3.6.3.23, 3.A.1.5.-), encoded by 33961_._3_._peg_._1168 or 33961_._3_._peg_._1166 or 33961_._3_._peg_._1167 or 33961_._3_._peg_._1164.
- H2O [cytosol] + ATP [cytosol] + Thiamin [extracellular] -> ADP [cytosol] + Phosphate [cytosol] + H+ [cytosol] + Thiamin [cytosol]. thiamine transport via ABC system (EC 7.6.2.p), encoded by 33961_._3_._peg_._138 and 33961_._3_._peg_._139.
- CO2 [extracellular] <-> CO2 [cytosol]. CO2 transporter via diffusion, no gene assigned.
- H+ [extracellular] + Putrescine [extracellular] -> H+ [cytosol] + Putrescine [cytosol]. Transport of putrescine, extracellular, no gene assigned.
- H+ [extracellular] + ocdca [extracellular] -> H+ [cytosol] + ocdca [cytosol]. Octadecanoate transport via proton symport, no gene assigned.
- Cl- [extracellular] -> Cl- [cytosol]. chlorideion transport out via diffusion, no gene assigned.
- H+ [extracellular] + Folate [extracellular] -> H+ [cytosol] + Folate [cytosol]. folate transport via proton simport, no gene assigned.
- H+ [extracellular] + 4-Hydroxybenzoate [extracellular] -> H+ [cytosol] + 4-Hydroxybenzoate [cytosol]. 4-Hydroxybenzoate transport via proton symport, no gene assigned.
- NAD [cytosol] + 2.8 H+ [extracellular] + 2-Demethylmenaquinol 8 [cytosol] -> NADH [cytosol] + 3.8 H+ [cytosol] + 2-Demethylmenaquinone 8 [cytosol]. NADH dehydrogenase (demethylmenaquinone-8 & 2.8 protons) (EC 1.6.5.3), no gene assigned.
- Ca2+ [extracellular] + H+ [cytosol] -> Ca2+ [cytosol] + H+ [extracellular]. calcium transport in/out via proton antiporter (EC 2.A.19.-.-), no gene assigned.
- Nicotinamide ribonucleotide [extracellular] -> Nicotinamide ribonucleotide [cytosol]. NMN permease, no gene assigned.
- Sulfate [extracellular] + H+ [extracellular] -> Sulfate [cytosol] + H+ [cytosol]. sulfate transport in via proton symport (EC 2.A.53.-.-), no gene assigned.
- Menaquinone 7 [extracellular] -> Menaquinone 7 [cytosol]. Menaquinone transport, no gene assigned.
- L-Tryptophan [extracellular] + H+ [extracellular] -> L-Tryptophan [cytosol] + H+ [cytosol]. L-tryptophan transport in via proton symport (EC 2.A.3.1.-), no gene assigned.
- H2O [cytosol] + ATP [cytosol] + Heme [extracellular] -> ADP [cytosol] + Phosphate [cytosol] + Heme [cytosol] + H+ [cytosol]. Heme transport via ABC system, no gene assigned.
- L-Arginine [extracellular] + H+ [extracellular] -> L-Arginine [cytosol] + H+ [cytosol]. ARGt2, no gene assigned.
- dGTP [extracellular] -> dGTP [cytosol]. Dinucleoside transport (dGTP), no gene assigned.
- H2O [cytosol] + ATP [cytosol] + Cobinamide [extracellular] -> ADP [cytosol] + Phosphate [cytosol] + H+ [cytosol] + Cobinamide [cytosol]. Cobinamide transport via ABC system (EC 7.6.2.g), no gene assigned.
- PAN [extracellular] + Na+ [extracellular] -> PAN [cytosol] + Na+ [cytosol]. Pantothenate sodium symporter, no gene assigned.
- H+ [extracellular] + L-Valine [extracellular] -> H+ [cytosol] + L-Valine [cytosol]. L-valine transport in via proton symport, no gene assigned.
- Co2+ [extracellular] -> Co2+ [cytosol]. cobalt transport in/out via permease (no H+), no gene assigned.
- H2O [cytosol] + ATP [cytosol] + Spermidine [extracellular] -> ADP [cytosol] + Phosphate [cytosol] + H+ [cytosol] + Spermidine [cytosol]. spermidine transport via ABC system (EC 3.6.3.31), no gene assigned.
- H+ [extracellular] + L-Isoleucine [extracellular] -> H+ [cytosol] + L-Isoleucine [cytosol]. Branched chain amino acid:H+ symporter (Isoleucine), no gene assigned.
- H2O [cytosol] + ATP [cytosol] + Cu2+ [extracellular] -> ADP [cytosol] + Phosphate [cytosol] + Cu2+ [cytosol] + H+ [cytosol]. Copper transport via ABC system, encoded by 33961_._3_._peg_._103.
- H2O [cytosol] + ATP [cytosol] + Cu2+ [cytosol] -> ADP [cytosol] + Phosphate [cytosol] + Cu2+ [extracellular] + H+ [cytosol]. Copper-transporting ATPase (EC 3.6.3.-, 3.6.3.4, 3.A.3.-.-), encoded by 33961_._3_._peg_._103.

Genes: 33961_._3_._peg_._718, 33961_._3_._peg_._1162, 33961_._3_._peg_._1180, 33961_._3_._peg_._733, 33961_._3_._peg_._1160, 33961_._3_._peg_._103, 33961_._3_._peg_._1397, 33961_._3_._peg_._1168, 33961_._3_._peg_._1166, 33961_._3_._peg_._1167, 33961_._3_._peg_._1164, 33961_._3_._peg_._755, 33961_._3_._peg_._458, 33961_._3_._peg_._12, 33961_._3_._peg_._562, 33961_._3_._peg_._639, 33961_._3_._peg_._845, 33961_._3_._peg_._846, 33961_._3_._peg_._842, 33961_._3_._peg_._843, 33961_._3_._peg_._844, 33961_._3_._peg_._717, 33961_._3_._peg_._795, 33961_._3_._peg_._151, 33961_._3_._peg_._533, 33961_._3_._peg_._914, 33961_._3_._peg_._418, 33961_._3_._peg_._482, 33961_._3_._peg_._82, 33961_._3_._peg_._115, 33961_._3_._peg_._1281, 33961_._3_._peg_._510, 33961_._3_._peg_._659, 33961_._3_._peg_._859, 33961_._3_._peg_._537, 33961_._3_._peg_._1104, 33961_._3_._peg_._911, 33961_._3_._peg_._1384, 33961_._3_._peg_._138, 33961_._3_._peg_._139